Cardiolipin Biosynthesis CL(i-12:0/i-19:0/20:0/i-20:0) (SMP0470366)

Organism: Homo sapiens
Category: Metabolite Pathway / Metabolic

Description
Cardiolipin (CL) is an important component of the inner mitochondrial membrane where it constitutes about 20% of the total lipid composition. It is essential for the optimal function of numerous enzymes that are involved in mitochondrial energy metabolism (Wikipedia). Cardiolipin biosynthesis occurs mainly in the mitochondria, but there also exists an alternative synthesis route for CDP-diacylglycerol that takes place in the endoplasmic reticulum. This second route may supplement this pathway. All membrane-localized enzymes are coloured dark green in the image. First, dihydroxyacetone phosphate (or glycerone phosphate) from glycolysis is used by the cytosolic enzyme glycerol-3-phosphate dehydrogenase [NAD(+)] to synthesize sn-glycerol 3-phosphate. Second, the mitochondrial outer membrane enzyme glycerol-3-phosphate acyltransferase esterifies an acyl-group to the sn-1 position of sn-glycerol 3-phosphate to form 1-acyl-sn-glycerol 3-phosphate (lysophosphatidic acid or LPA). Third, the enzyme 1-acyl-sn-glycerol-3-phosphate acyltransferase converts LPA into phosphatidic acid (PA or 1,2-diacyl-sn-glycerol 3-phosphate) by esterifying an acyl-group to the sn-2 position of the glycerol backbone. PA is then transferred to the inner mitochondrial membrane to continue cardiolipin synthesis. Fourth, magnesium-dependent phosphatidate cytidylyltransferase catalyzes the conversion of PA into CDP-diacylglycerol. Fifth, CDP-diacylglycerol--glycerol-3-phosphate 3-phosphatidyltransferase synthesizes phosphatidylglycerophosphate (PGP). Sixth, phosphatidylglycerophosphatase and protein-tyrosine phosphatase dephosphorylates PGP to form phosphatidylglycerol (PG). Last, cardiolipin synthase catalyzes the synthesis of cardiolipin by transferring a phosphatidyl group from a second CDP-diacylglycerol to PG. It requires a divalent metal cation cofactor.

References
PMID 16678169, PMID 21173190, PMID 22409430, PMID 16460752, PMID 24549054, PMID 7772607, PMID 14702039, PMID 17974005